sucrose degradation IV (sucrose phosphorylase) in an organism or community that the file does not name
Subsystem of agita_genomic (mishakula-group/Dechloromonas_agitata_GSM), a genome-scale metabolic model of an organism or community that the file does not name. It holds 12 reactions and 4 genes.

reaction | equation | compartment | EC | gene rule | PMID
ATP:D-fructose 6-phosphotransferase | ATP-c0 + D-Fructose-c0 → H+-c0 + ADP-c0 + D-fructose-6-phosphate | cytosol | 2.7.1.4 | NZ_KI912532_1_1518176_1517277 or NZ_KI912532_1_839601_840488 | -
D-glucose-6-phosphate aldose-ketose-isomerase | D-glucose-6-phosphate-c0 ⇌ D-fructose-6-phosphate | cytosol | 5.3.1.9 | NZ_KI912532_1_1506005_1504437 | -
beta-D-Glucose 6-phosphate ketol-isomerase | beta-D-Glucose 6-phosphate-c0 ⇌ D-fructose-6-phosphate | cytosol | 5.3.1.9 | NZ_KI912532_1_1506005_1504437 | -
alpha-D-Glucose 1-phosphate 1,6-phosphomutase | Glucose-1-phosphate-c0 ⇌ D-glucose-6-phosphate-c0 | cytosol | 5.4.2.2, 2.7.5.1 | NZ_KI912532_1_3613398_3614762 | -
alpha-D-Glucose 6-phosphate ketol-isomerase | D-glucose-6-phosphate-c0 ⇌ beta-D-Glucose 6-phosphate-c0 | cytosol | 5.3.1.9 | NZ_KI912532_1_1506005_1504437 | -
alpha-D-glucose 1,6-phosphomutase | Glucose-1-phosphate-c0 ⇌ beta-D-Glucose 6-phosphate-c0 | cytosol | 5.4.2.2, 2.7.5.1 | NZ_KI912532_1_3613398_3614762 | -
D-Ribose 1,5-phosphomutase | Ribose 1-phosphate-c0 ⇌ ribose-5-phosphate | cytosol | 5.4.2.2, 2.7.5.1 | NZ_KI912532_1_3613398_3614762 | -
alpha-D-Hexose 1-phosphate 1,6-phosphomutase | alpha-D-Hexose 1-phosphate ⇌ alpha-D-Hexose 6-phosphate | cytosol | 5.4.2.2, 2.7.5.1 | NZ_KI912532_1_3613398_3614762 | -
ATP:D-fructose 6-phosphotransferase | ATP-c0 + D-Fructose-c0 → H+-c0 + ADP-c0 + beta-D-Fructose 6-phosphate-c0 | cytosol | 2.7.1.4 | NZ_KI912532_1_1518176_1517277 or NZ_KI912532_1_839601_840488 | -
alpha-D-Glucose 6-phosphate ketol-isomerase | alpha-D-Glucose 6-phosphate-c0 ⇌ beta-D-Fructose 6-phosphate-c0 | cytosol | 5.3.1.9 | NZ_KI912532_1_1506005_1504437 | -
D-Ribose 1,5-phosphomutase | Ribose 1-phosphate-c0 ⇌ alpha-D-Ribose 5-phosphate-c0 | cytosol | 5.4.2.2, 2.7.5.1 | NZ_KI912532_1_3613398_3614762 | -
ATP:D-fructose 6-phosphotransferase | ATP-c0 + beta-D-Fructose-c0 → H+-c0 + ADP-c0 + beta-D-Fructose 6-phosphate-c0 | cytosol | 2.7.1.4 | NZ_KI912532_1_1518176_1517277 or NZ_KI912532_1_839601_840488 | -

Genes: NZ_KI912532_1_1518176_1517277, NZ_KI912532_1_839601_840488, NZ_KI912532_1_1506005_1504437, NZ_KI912532_1_3613398_3614762